Steroid metabolism in Homo sapiens
Subsystem of blankName (saracardoso/Metabolic_Models), a genome-scale metabolic model of Homo sapiens. It holds 73 reactions and 92 genes.

reaction | equation | compartment | EC | gene rule | PMID
MAR01644 | 3alpha,7alpha,12alpha-trihydroxy-5beta-cholest-24-enoyl-CoA + H2O → (24R,25R)3alpha,7alpha,12alpha,24-tetrahydroxy-5beta-cholestanoyl-CoA | mitochondria | 4.2.1.107 | ACAA1 and EHHADH and HSD17B4 | 10709654
MAR01651 | (24R,25R)3alpha,7alpha,12alpha,24-tetrahydroxy-5beta-cholestanoyl-CoA + NAD+ ⇌ 3alpha,7alpha,12alpha-trihydroxy-5beta-24-oxocholestanoyl-CoA + H+ + NADH | mitochondria | 1.1.1.35, 1.1.1.211 | HSD17B10 and HADHA and HADH | 10709654
MAR01920 | cholesterol-sulfate + H2O → cholesterol + H+ + sulfate | cytosol | 3.1.6.2 | STS | 1606923, 10049998
MAR01924 | cholesterol + STAR → cholesterol-STAR | cytosol | - | STARD7 or STARD8 or STARD13 or STAR or STARD9 or STARD4 or STARD5 or STARD6 or STARD10 | 15897605 Closed in the default model.
MAR01926 | cholesterol-STAR → cholesterol + STAR | mitochondria | - | - | 16973755 Closed in the default model.
MAR01927 | cholesterol + H+ + NADPH + O2 → 22beta-hydroxycholesterol + H2O + NADP+ | mitochondria | 1.14.13.- | COQ6 or CYP2E1 or CYP4V2 | 9578606, 3024157 Closed in the default model.
MAR01928 | 22beta-hydroxycholesterol + H+ + NADPH + O2 → 20alpha,22beta dihydroxycholesterol + H2O + NADP+ | mitochondria | 1.14.15.16 | CYP11A1 | 3024157, 9578606 Closed in the default model.
MAR01929 | 20alpha,22beta dihydroxycholesterol + H+ + NADPH + O2 → 2 H2O + isocaproic-aldehyde + NADP+ + pregnenolone | mitochondria | 1.14.15.16 | CYP11A1 | 9578606, 3024157 Closed in the default model.
MAR07935 | cholesterol + H+ + NADPH + 2 O2 → 2 H2O + isocaproic-aldehyde + NADP+ + pregnenolone | mitochondria | 1.14.15.6 | CYP11A1 | -
MAR01940: Formation of 21-hydroxypregnenolone | H+ + NADPH + O2 + pregnenolone → 21-hydroxypregnenolone + H2O + NADP+ | cytosol | 1.14.99.10 | CYP21A2 | - Closed in the default model.
MAR01941: Formation of 11-deoxycorticosterone | 21-hydroxypregnenolone + NAD+ → 11-deoxycorticosterone + H+ + NADH | cytosol | 1.1.1.145, 5.3.3.1 | HSD3B1 or HSD3B2 | - Closed in the default model.
MAR01948 | 17alpha-hydroxypregnenolone + H+ + NADPH + O2 → 17alpha,21-dihydroxypregnenolone + H2O + NADP+ | cytosol | 1.14.99.10 | CYP21A2 | - Closed in the default model.
MAR01949 | 17alpha,21-dihydroxypregnenolone + NAD+ → 11-deoxycortisol + H+ + NADH | cytosol | 1.1.1.145, 5.3.3.1 | HSD3B1 or HSD3B2 | - Closed in the default model.
MAR01990 | cortisol + H2O + NADP+ → 21-deoxycortisol + H+ + NADPH + O2 | cytosol | 1.14.99.10 | CYP21A2 | - Closed in the default model.
MAR01991 | 21-deoxycortisol + H2O + NADP+ → 11beta-hydroxyprogesterone + H+ + NADPH + O2 | cytosol | 1.14.99.9 | CYP17A1 | - Closed in the default model.
MAR01992 | 11beta-hydroxyprogesterone + H+ + NADPH + O2 → corticosterone + H2O + NADP+ | cytosol | 1.14.99.10 | CYP21A2 | -
MAR02003 | 3alpha-hydroxy-5alpha-pregnan-20-one + NADP+ ⇌ 5alpha-pregnane-3,20-dione + H+ + NADPH | cytosol | 1.1.1.213 | AKR1C2 or AKR1C1 or AKR1C3 or AKR1C4 | -
MAR02002 | 5alpha-pregnane-3,20-dione + NADP+ ⇌ H+ + NADPH + progesterone | cytosol | 1.3.1.30 | SRD5A3 or SRD5A1 or SRD5A2 | -
MAR01993 | H+ + NADPH + O2 + progesterone → 11beta-hydroxyprogesterone + H2O + NADP+ | cytosol | 1.14.15.4 | CYP11B1 or CYP11B2 | -
MAR02007 | H+ + NADPH + O2 + progesterone → 11-deoxycorticosterone + H2O + NADP+ | cytosol | 1.14.99.10 | CYP21A2 | 3487786, 3038528
MAR07976 | H+ + NADPH + progesterone → 20alpha-hydroxy-4-pregnen-3-one + NADP+ | cytosol | - | AKR1C1 | -
MAR10066 | 20alpha-hydroxy-4-pregnen-3-one + NAD+ → H+ + NADH + progesterone | cytosol | - | AKR1C1 | 11013348, 6935192, 10557352, 8172618
MAR02004 | 5alpha-pregnane-3,20-dione + H+ + NADH ⇌ allopregnanolone + NAD+ | cytosol | 1.1.1.50 | AKR1C4 | 12416991
MAR02005 | allopregnanolone + H+ + NADH + O2 → 21-hydroxyallopregnanolone + H2O + NAD+ | cytosol | 1.14.99.10 | CYP21A2 | 12376740
MAR02009 | 11-deoxycorticosterone + H+ + NADPH + O2 → corticosterone + H2O + NADP+ | mitochondria | 1.14.15.4 | CYP11B1 or CYP11B2 | 2592361, 1741400 Closed in the default model.
MAR02010 | corticosterone + H+ + NADPH + O2 → 18-hydroxycorticosterone + H2O + NADP+ | mitochondria | 1.14.15.5 | CYP11B2 | 2592361, 2256920 Closed in the default model.
MAR02011 | 18-hydroxycorticosterone + H+ + NADPH + O2 → aldosterone + 2 H2O + NADP+ | mitochondria | 1.14.15.5 | CYP11B2 | 2592361, 2256920 Closed in the default model.
MAR04766 | bilirubin + 2 UDP-glucuronate → bilirubin-bisglucuronoside + 2 UDP | endoplasmic reticulum | 2.4.1.17 | UGT2B10 or UGT2A3 or UGT2B28 or UGT3A1 or UGT2B4 or UGT1A6 or UGT3A2 or UGT2B7 or UGT2A1 or UGT2B15 or UGT2B17 or UGT2B11 or UGT1A5 or UGT1A9 or UGT1A1 or UGT1A8 or UGT1A10 or UGT1A3 or UGT1A7 or UGT1A4 | 10575553, 12920162, 16399341 Closed in the default model.
MAR06795 | 2 3,5-diiodo-L-tyrosine + H2O2 → dehydroalanine + 2 H2O + thyroxine | cytosol | 1.11.1.8 | TPO | - Closed in the default model.
MAR06796 | 3,5-diiodo-L-tyrosine + 3-iodo-L-tyrosine + H2O2 → dehydroalanine + 2 H2O + triiodothyronine | cytosol | 1.11.1.8 | TPO | - Closed in the default model.
MAR07930 | NAD+ + pregnenolone → H+ + NADH + progesterone | cytosol | 5.3.3.1 | HSD3B1 or HSD3B2 | - Closed in the default model.
MAR07934 | 11-deoxycorticosterone + H+ + NADPH + 2 O2 → aldosterone + 2 H2O + NADP+ | mitochondria | 1.14.15.5 | CYP11B2 | -
MAR07936 | 17alpha-hydroxypregnenolone + H+ + NADPH + 0.5 O2 → acetaldehyde + dehydroepiandrosterone + H2O + NADP+ | endoplasmic reticulum | 1.14.99.9 | CYP17A1 | -
MAR07954 | dehydroepiandrosterone + NAD+ → 4-androstene-3,17-dione + H+ + NADH | endoplasmic reticulum | 5.3.3.1 | HSD3B1 or HSD3B2 | - Closed in the default model.
MAR07940 | 4-androstene-3,17-dione + NADPH + 2 O2 → estrone + formate + 2 H2O + NADP+ | endoplasmic reticulum | - | CYP3A43 or CYP2D6 or CYP3A5 or CYP2C18 or CYP2E1 or CYP2J2 or CYP19A1 or CYP1B1 or CYP2C9 or CYP2C8 or CYP1A1 or CYP1A2 or CYP4B1 or CYP2U1 or CYP3A4 or CYP3A7 or CYP2S1 or CYP4F11 or CYP4Z1 or CYP4F12 or CYP4X1 or CYP4F8 or CYP2B6 or CYP2F1 or CYP2A13 or CYP2A7 or CYP2A6 or CYP3A7-CYP3A51P | - Closed in the default model.
MAR07962 | estrone + UDP-glucuronate → estrone-glucuronide + UDP | endoplasmic reticulum | 2.4.1.17 | UGT1A1 or UGT1A8 or UGT1A10 | - Closed in the default model.
MAR07968 | estrone + H+ + NADH → estradiol-17beta + NAD+ | endoplasmic reticulum | 1.1.1.62, 1.1.1.64 | HSD17B6 or HSD17B2 or HSD17B1 or HSD17B7 or HSD17B12 or HSD17B11 or HSD17B8 | - Closed in the default model.
MAR07648 | estradiol-17beta + UDP-glucuronate → estradiol-17beta 3-glucuronide + UDP | endoplasmic reticulum | 2.4.1.17 | UGT2B10 or UGT2A3 or UGT2B28 or UGT3A1 or UGT2B4 or UGT1A6 or UGT3A2 or UGT2B7 or UGT2A1 or UGT2B15 or UGT2B17 or UGT2B11 or UGT1A5 or UGT1A9 or UGT1A1 or UGT1A8 or UGT1A10 or UGT1A3 or UGT1A7 or UGT1A4 | -
MAR11368: ESTRr | estradiol-17beta + H+ + NADPH + O2 → estriol + H2O + NADP+ | endoplasmic reticulum | - | - | - Closed in the default model.
MAR07984 | estriol + UDP-glucuronate → 16-glucuronide-estriol + UDP | endoplasmic reticulum | 2.4.1.17 | UGT2B28 or UGT2B4 or UGT1A1 or UGT1A8 or UGT1A10 | -
MAR02041 | estrone [endoplasmic reticulum] + H+ [cytosol] + NADPH [endoplasmic reticulum] → estradiol-17beta [endoplasmic reticulum] + NADP+ [endoplasmic reticulum] | several | 1.1.1.62, 1.1.1.64 | HSD17B6 or HSD17B2 or HSD17B1 or HSD17B7 or HSD17B12 or HSD17B11 or HSD17B8 | 19027824 Closed in the default model.
MAR01459: Testicular 17-Beta-Hydroxysteroid Dehydrogenase | estrone + H+ + NADPH → estradiol-17beta + NADP+ | endoplasmic reticulum | 1.1.1.62 | HSD17B7 | 12732193
MAR07955 | 4-androstene-3,17-dione + H+ + NADH → NAD+ + testosterone | endoplasmic reticulum | 1.1.1.239 | HSD17B6 or HSD17B2 or HSD17B8 | -
MAR07941 | NADPH + 2 O2 + testosterone → estradiol-17beta + formate + 2 H2O + NADP+ | endoplasmic reticulum | - | CYP3A43 or CYP2D6 or CYP3A5 or CYP2C18 or CYP2E1 or CYP2J2 or CYP19A1 or CYP1B1 or CYP2C9 or CYP2C8 or CYP1A1 or CYP1A2 or CYP4B1 or CYP2U1 or CYP3A4 or CYP3A7 or CYP2S1 or CYP4F11 or CYP4Z1 or CYP4F12 or CYP4X1 or CYP4F8 or CYP2B6 or CYP2F1 or CYP2A13 or CYP2A7 or CYP2A6 or CYP3A7-CYP3A51P | - Closed in the default model.
MAR07957 | H+ + NADPH + O2 + testosterone → 19-hydroxytestosterone + H2O + NADP+ | endoplasmic reticulum | 1.14.14.1 | CYP3A43 or CYP2D6 or CYP3A5 or CYP2C18 or CYP2E1 or CYP2J2 or CYP19A1 or CYP1B1 or CYP2C9 or CYP2C8 or CYP1A1 or CYP1A2 or CYP4B1 or CYP2U1 or CYP3A4 or CYP3A7 or CYP2C19 or CYP2S1 or CYP4F11 or CYP4Z1 or CYP4F12 or CYP4X1 or CYP4F8 or CYP2B6 or CYP2F1 or CYP2A13 or CYP2A7 or CYP2A6 or CYP3A7-CYP3A51P | - Closed in the default model.
MAR07958 | H+ + NADPH + O2 + testosterone → 6beta-hydroxytestosterone + H2O + NADP+ | endoplasmic reticulum | 1.14.14.1 | CYP3A7 or CYP3A7-CYP3A51P | - Closed in the default model.
MAR07959 | testosterone + UDP-glucuronate → testosterone glucuronide + UDP | endoplasmic reticulum | 2.4.1.17 | UGT2B28 or UGT2B7 or UGT2B17 or UGT1A1 or UGT1A8 or UGT1A10 | -
MAR07939 | 17alpha-hydroxypregnenolone + NAD+ → 17alpha-hydroxyprogesterone + H+ + NADH | endoplasmic reticulum | 5.3.3.1 | HSD3B1 or HSD3B2 | - Closed in the default model.
MAR07928 | 17alpha-hydroxyprogesterone + H+ + NADPH + O2 → 11-deoxycortisol + H2O + NADP+ | endoplasmic reticulum | 1.14.99.10 | CYP21A2 | - Closed in the default model.
MAR07938 | 17alpha-hydroxyprogesterone + H+ + NADPH + 0.5 O2 → 4-androstene-3,17-dione + acetaldehyde + H2O + NADP+ | endoplasmic reticulum | 1.14.99.9 | CYP17A1 | - Closed in the default model.
MAR07942 | cortisone + H+ + NADPH ⇌ cortisol + NADP+ | endoplasmic reticulum | 1.1.1.146 | HSD11B1 | -
MAR03257: RE2768R | cortisol + H+ + NADPH → 11beta-hydroxyandrost-4-ene-3,17-dione + acetaldehyde + H2O + NADP+ | endoplasmic reticulum | 2.3.1.65 | CYP17A1 | 10049998
MAR07943 | cortisone + H+ + NADH → cortisol + NAD+ | endoplasmic reticulum | 1.1.1.- | HSD11B2 | - Closed in the default model.
MAR07945 | estrone 3-sulfate + H2O → estrone + H+ + sulfate | endoplasmic reticulum | 3.1.6.2 | STS | - Closed in the default model.
MAR07948 | H2O + pregnenolone sulfate → H+ + pregnenolone + sulfate | endoplasmic reticulum | 3.1.6.2 | STS | - Closed in the default model.
MAR07931 | NAD+ + pregnenolone → H+ + NADH + progesterone | endoplasmic reticulum | 5.3.3.1 | HSD3B1 or HSD3B2 | - Closed in the default model.
MAR07932 | H+ + NADPH + O2 + progesterone → 11-deoxycorticosterone + H2O + NADP+ | endoplasmic reticulum | 1.14.99.10 | CYP21A2 | - Closed in the default model.
MAR07937 | H+ + NADPH + O2 + progesterone → 17alpha-hydroxyprogesterone + H2O + NADP+ | endoplasmic reticulum | 1.14.99.9 | CYP17A1 | - Closed in the default model.
MAR07950 | cholesterol-sulfate + H2O → cholesterol + H+ + sulfate | endoplasmic reticulum | 3.1.6.2 | STS | - Closed in the default model.
MAR07952 | dehydroepiandrosterone sulfate + H2O → dehydroepiandrosterone + H+ + sulfate | endoplasmic reticulum | 3.1.6.2 | STS | - Closed in the default model.
MAR07965 | androsterone + UDP-glucuronate → androsterone-glucuronide + UDP | endoplasmic reticulum | 2.4.1.17 | UGT2B28 or UGT2B7 or UGT2B17 or UGT1A1 or UGT1A8 or UGT1A10 | -
MAR07970 | androsterone + H+ + NADPH + 1.5 O2 → 16alpha-hydroxydehydroepiandrosterone + 2 H2O + NADP+ | endoplasmic reticulum | 1.1.1.270 | HSD17B7 | -
MAR07971 | 16alpha-hydroxydehydroepiandrosterone + H+ + NADH → 5alpha-androstane-3,17-dione + H2O + NAD+ | endoplasmic reticulum | 5.3.3.1 | HSD3B1 or HSD3B2 | -
MAR07972 | 16alpha-hydroxydehydroepiandrosterone + H+ + NADPH → 5alpha-androstane-3,17-dione + H2O + NADP+ | endoplasmic reticulum | 5.3.3.1 | HSD3B1 or HSD3B2 | - Closed in the default model.
MAR07973 | 17alpha-hydroxypregnenolone + NAD+ → 17alpha-hydroxyprogesterone + H+ + NADH | cytosol | 5.3.3.1 | HSD3B1 or HSD3B2 | - Closed in the default model.
MAR01989 | 17alpha-hydroxyprogesterone + H+ + NADPH + O2 → 21-deoxycortisol + H2O + NADP+ | cytosol | 1.14.15.4 | CYP11B1 or CYP11B2 | - Closed in the default model.
MAR07974 | 5-alpha-dihydrotestosterone + PAPS → 5alpha-dihydrotestosterone-sulfate + H+ + PAP | cytosol | 2.8.2.14 | SULT2A1 | - Closed in the default model.
MAR07978 | PAPS + testosterone → H+ + PAP + testosterone sulfate | cytosol | 2.8.2.14 | SULT2A1 | - Closed in the default model.
MAR07980 | etiocholanolone + UDP-glucuronate → etiocholan-3alpha-ol-17-one 3-glucuronide + UDP | endoplasmic reticulum | 2.4.1.17 | UGT1A1 or UGT1A8 or UGT1A10 | -
MAR07987 | 5-alpha-dihydrotestosterone + UDP-glucuronate → 5alpha-dihydrotestosterone-glucuronide + UDP | endoplasmic reticulum | 2.4.1.17 | UGT2B28 or UGT2B4 or UGT1A1 or UGT1A8 or UGT1A10 | -
MAR01820: UDP-Glucuronosyltransferase 1-10 Precursor, Microsomal | bilirubin + UDP-glucuronate ⇌ bilirubin-monoglucuronoside + UDP | endoplasmic reticulum | 2.4.1.17 | UGT1A8 | 7945246
MAR09937: Hydroxylation of Androst-4-Ene-3, 17-Dione | 4-androstene-3,17-dione + H+ + NADPH + O2 → H2O + NADP+ + 19-Hydroxyandrost-4-Ene-3,17-Dione | cytosol | 1.14.14.1 | CYP2D6 | 21962087 Closed in the default model.
MAR11369: ESTR2r | 16alpha-hydroxyestrone + H+ + NADH → estriol + NAD+ | endoplasmic reticulum | 6.2.1.2 | - | - Closed in the default model.